Microbial metabolism in diverse environments - Serratia sp. MYb239 (part 3 of 3)
KEGG pathway serm01120
Organism: Serratia sp. MYb239 (Prokaryotes > Bacteria > Enterobacteria > Serratia)
The steps and any description are KEGG's general ones. This genome's genes are matched to them by orthology.

## Further reactions
* D-Fructose 1-phosphate <=> Glycerone phosphate. D-Fructose 1-phosphate <=> Glycerone phosphate + D-Glyceraldehyde (R02568, EC 4.1.2.13). Catalysed by fructose-bisphosphate aldolase, class II: CLM71_12385, CLM71_19170; fructose-bisphosphate aldolase, class I: CLM71_17520.
* D-Glucose 1-phosphate <=> alpha-D-Glucose. D-Glucose 1-phosphate + H2O <=> alpha-D-Glucose + Orthophosphate (R00947, EC 3.1.3.10). Catalysed by glucose-1-phosphatase: CLM71_15315; glucose-1-phosphatase: CLM71_23380.
* alpha-D-Glucose <=> beta-D-Glucose (R01602, EC 5.1.3.3). Catalysed by aldose 1-epimerase: galM (CLM71_05920).
* beta-D-Glucose <=> beta-D-Glucose 6-phosphate. ATP + beta-D-Glucose <=> ADP + beta-D-Glucose 6-phosphate (R01600, EC 2.7.1.2). Catalysed by glucokinase: CLM71_16850.
* alpha-D-Glucose <=> alpha-D-Glucose 6-phosphate. ATP + alpha-D-Glucose <=> ADP + alpha-D-Glucose 6-phosphate (R01786, EC 2.7.1.2). Catalysed by glucokinase: CLM71_16850.
* D-Glucose 1-phosphate <=> alpha-D-Glucose 6-phosphate (R00959, EC 5.4.2.2). Catalysed by phosphoglucomutase: CLM71_05645.
* Butanal <=> Butanoyl-CoA. Butanal + CoA + NAD+ <=> Butanoyl-CoA + NADH + H+ (R01172, EC 1.2.1.10). Catalysed by acetaldehyde dehydrogenase (acetylating): CLM71_02390; acetaldehyde dehydrogenase / alcohol dehydrogenase: CLM71_12740.
* Butanoyl-CoA <=> Crotonoyl-CoA. Butanoyl-CoA + NAD+ <=> Crotonoyl-CoA + NADH + H+ (R01171, EC 1.3.1.44). Catalysed by enoyl-[acyl-carrier protein] reductase / trans-2-enoyl-CoA reductase (NAD+): CLM71_11270.
* myo-Inositol <=> 2,4,6/3,5-Pentahydroxycyclohexanone. myo-Inositol + NAD+ <=> 2,4,6/3,5-Pentahydroxycyclohexanone + NADH + H+ (R01183, EC 1.1.1.18). Catalysed by myo-inositol 2-dehydrogenase / D-chiro-inositol 1-dehydrogenase: CLM71_12070, CLM71_22485.
* 2,4,6/3,5-Pentahydroxycyclohexanone <=> 3D-3,5/4-Trihydroxycyclohexane-1,2-dione. 2,4,6/3,5-Pentahydroxycyclohexanone <=> 3D-3,5/4-Trihydroxycyclohexane-1,2-dione + H2O (R02782, EC 4.2.1.44). Catalysed by inosose dehydratase: iolE (CLM71_22475).
* 3D-3,5/4-Trihydroxycyclohexane-1,2-dione <=> 5-Deoxy-D-glucuronate. 3D-3,5/4-Trihydroxycyclohexane-1,2-dione + H2O <=> 5-Deoxy-D-glucuronate (R08603, EC 3.7.1.22). Catalysed by 3D-(3,5/4)-trihydroxycyclohexane-1,2-dione acylhydrolase (decyclizing): iolD (CLM71_22490).
* 5-Deoxy-D-glucuronate <=> 2-Deoxy-5-keto-D-gluconic acid (R08503, EC 5.3.1.30). Catalysed by 5-deoxy-glucuronate isomerase: iolB (CLM71_22505).
* 2-Deoxy-5-keto-D-gluconic acid <=> 2-Deoxy-5-keto-D-gluconic acid 6-phosphate. 2-Deoxy-5-keto-D-gluconic acid + ATP <=> 2-Deoxy-5-keto-D-gluconic acid 6-phosphate + ADP (R05661, EC 2.7.1.92). Catalysed by 5-dehydro-2-deoxygluconokinase: iolC (CLM71_22495).
* Benzoyl phosphate <=> Benzoate. Benzoyl phosphate + H2O <=> Benzoate + Orthophosphate (R01421, EC 3.6.1.7). Catalysed by acylphosphatase: CLM71_08125.
* D-Glucuronate <=> D-Fructuronate (R01482, EC 5.3.1.12). Catalysed by glucuronate isomerase: CLM71_20815.
* Pyridoxamine <=> Pyridoxal. Pyridoxamine + H2O + Oxygen <=> Pyridoxal + Ammonia + Hydrogen peroxide (R01710, EC 1.4.3.5). Catalysed by pyridoxamine 5'-phosphate oxidase: pdxH (CLM71_10820).
* Pyridoxine <=> Pyridoxal. Pyridoxine + Oxygen <=> Pyridoxal + Hydrogen peroxide (R01711, EC 1.4.3.5). Catalysed by pyridoxamine 5'-phosphate oxidase: pdxH.
* L-Homoserine <=> O-Phospho-L-homoserine. ATP + L-Homoserine <=> ADP + O-Phospho-L-homoserine (R01771, EC 2.7.1.39). Catalysed by homoserine kinase: CLM71_03085.
* O-Phospho-L-homoserine <=> L-Threonine. O-Phospho-L-homoserine + H2O <=> L-Threonine + Orthophosphate (R01466, EC 4.2.3.1). Catalysed by threonine synthase: CLM71_03090.
* L-Threonine <=> Glycine. L-Threonine <=> Glycine + Acetaldehyde (R00751, EC 4.1.2.48). Catalysed by threonine aldolase: CLM71_07685.
* L-Homoserine <=> L-Aspartate 4-semialdehyde. L-Homoserine + NAD+ <=> L-Aspartate 4-semialdehyde + NADH + H+ (R01773, EC 1.1.1.3). Catalysed by bifunctional aspartokinase / homoserine dehydrogenase 1: CLM71_03080; bifunctional aspartokinase / homoserine dehydrogenase 2: metL.
* L-Homoserine <=> L-Aspartate 4-semialdehyde. L-Homoserine + NADP+ <=> L-Aspartate 4-semialdehyde + NADPH + H+ (R01775, EC 1.1.1.3). Catalysed by bifunctional aspartokinase / homoserine dehydrogenase 1: CLM71_03080; bifunctional aspartokinase / homoserine dehydrogenase 2: metL.
* L-Homoserine <=> O-Succinyl-L-homoserine. Succinyl-CoA + L-Homoserine <=> CoA + O-Succinyl-L-homoserine (R01777, EC 2.3.1.46). Catalysed by homoserine O-succinyltransferase/O-acetyltransferase: CLM71_21715.
* 2,4-Diketo-3-deoxy-L-fuconate <=> (S)-Lactate. 2,4-Diketo-3-deoxy-L-fuconate + H2O <=> (S)-Lactate + Pyruvate (R10691, EC 3.7.1.26). Catalysed by 2,4-didehydro-3-deoxy-L-rhamnonate hydrolase: CLM71_02835.
* D-Mannonate <=> D-Fructuronate. D-Mannonate + NAD+ <=> D-Fructuronate + NADH + H+ (R02454, EC 1.1.1.57). Catalysed by fructuronate reductase: CLM71_15915.
* (4R,7R)-4-Isopropenyl-7-methyl-2-oxo-oxepanone <=> (3R)-6-Hydroxy-3-isopropenyl-heptanoate. (4R,7R)-4-Isopropenyl-7-methyl-2-oxo-oxepanone + H2O <=> (3R)-6-Hydroxy-3-isopropenyl-heptanoate (R06390, EC 3.1.1.83). Catalysed by epsilon-lactone hydrolase: CLM71_10275.
* Trimethylamine N-oxide <=> Trimethylamine. Trimethylamine + 2 Ferricytochrome c + H2O <=> Trimethylamine N-oxide + 2 Ferrocytochrome c + 2 H+ (R02560, EC 1.7.2.3). Catalysed by trimethylamine-N-oxide reductase (cytochrome c): CLM71_15890.
* epsilon-Caprolactone <=> 6-Hydroxyhexanoic acid. epsilon-Caprolactone + H2O <=> 6-Hydroxyhexanoic acid (R03751, EC 3.1.1.83). Catalysed by epsilon-lactone hydrolase: CLM71_10275.
* 4-Hydroxyphenylacetate <=> 3,4-Dihydroxyphenylacetate. 4-Hydroxyphenylacetate + Oxygen + NADH + H+ <=> 3,4-Dihydroxyphenylacetate + NAD+ + H2O (R02698, EC 1.14.14.9). Catalysed by 4-hydroxyphenylacetate 3-monooxygenase: hpaB (CLM71_02800); flavin reductase (NADH): hpaC (CLM71_02805).
* N-Succinyl-LL-2,6-diaminoheptanedioate <=> LL-2,6-Diaminoheptanedioate. N-Succinyl-LL-2,6-diaminoheptanedioate + H2O <=> Succinate + LL-2,6-Diaminoheptanedioate (R02734, EC 3.5.1.18). Catalysed by succinyl-diaminopimelate desuccinylase: dapE (CLM71_17290).
* LL-2,6-Diaminoheptanedioate <=> meso-2,6-Diaminoheptanedioate (R02735, EC 5.1.1.7). Catalysed by diaminopimelate epimerase: CLM71_00840.
* meso-2,6-Diaminoheptanedioate <=> L-Lysine. meso-2,6-Diaminoheptanedioate <=> L-Lysine + CO2 (R00451, EC 4.1.1.20). Catalysed by diaminopimelate decarboxylase: CLM71_18795.
* Oxamate + Carbamoyl phosphate <=> Oxalureate. Carbamoyl phosphate + Oxamate <=> Orthophosphate + Oxalureate (R02937, EC 2.1.3.5). Catalysed by oxamate carbamoyltransferase: CLM71_08280.
* D-Fructose <=> D-Fructose 1-phosphate. Protein N(pi)-phospho-L-histidine + D-Fructose <=> Protein histidine + D-Fructose 1-phosphate (R03232, EC 2.7.1.202). Catalysed by fructose PTS system EIIBC or EIIC component: CLM71_15865.
* 2-Carboxy-2,5-dihydro-5-oxofuran-2-acetate <=> 2-Oxo-2,3-dihydrofuran-5-acetate. 2-Carboxy-2,5-dihydro-5-oxofuran-2-acetate <=> 2-Oxo-2,3-dihydrofuran-5-acetate + CO2 (R03470, EC 4.1.1.44). Catalysed by 4-carboxymuconolactone decarboxylase: CLM71_06735.
* D-Allose 6-phosphate <=> D-Allulose 6-phosphate (R09030, EC 5.3.1.6). Catalysed by ribose 5-phosphate isomerase B: rpiB.
* 7-Methyl-3-oxo-6-octenoyl-CoA <=> 5-Methylhex-4-enoyl-CoA + Acetyl-CoA. 7-Methyl-3-oxo-6-octenoyl-CoA + CoA <=> 5-Methylhex-4-enoyl-CoA + Acetyl-CoA (R08091, EC 2.3.1.16). Catalysed by acetyl-CoA acyltransferase: CLM71_01260, fadI.
* (2E)-5-Methylhexa-2,4-dienoyl-CoA <=> 3-Hydroxy-5-methylhex-4-enoyl-CoA. (2E)-5-Methylhexa-2,4-dienoyl-CoA + H2O <=> 3-Hydroxy-5-methylhex-4-enoyl-CoA (R08093, EC 4.2.1.17). Catalysed by enoyl-CoA hydratase: CLM71_14985; 3-hydroxyacyl-CoA dehydrogenase / enoyl-CoA hydratase / 3-hydroxybutyryl-CoA epimerase: fadJ; 3-hydroxyacyl-CoA dehydrogenase / enoyl-CoA hydratase / 3-hydroxybutyryl-CoA epimerase / enoyl-CoA isomerase: fadB.
* 3-Hydroxy-5-methylhex-4-enoyl-CoA <=> 5-Methyl-3-oxo-4-hexenoyl-CoA. 3-Hydroxy-5-methylhex-4-enoyl-CoA + NAD+ <=> 5-Methyl-3-oxo-4-hexenoyl-CoA + NADH + H+ (R08094, EC 1.1.1.35). Catalysed by 3-hydroxyacyl-CoA dehydrogenase / enoyl-CoA hydratase / 3-hydroxybutyryl-CoA epimerase: fadJ; 3-hydroxyacyl-CoA dehydrogenase / enoyl-CoA hydratase / 3-hydroxybutyryl-CoA epimerase / enoyl-CoA isomerase: fadB.
* 5-Methyl-3-oxo-4-hexenoyl-CoA <=> 3-Methylcrotonyl-CoA. 5-Methyl-3-oxo-4-hexenoyl-CoA + CoA <=> 3-Methylcrotonyl-CoA + Acetyl-CoA (R08095, EC 2.3.1.16). Catalysed by acetyl-CoA acyltransferase: CLM71_01260, fadI.
* 2-Aminoethylphosphonate <=> Phosphonoacetaldehyde. 2-Aminoethylphosphonate + Pyruvate <=> Phosphonoacetaldehyde + L-Alanine (R04152, EC 2.6.1.37). Catalysed by 2-aminoethylphosphonate-pyruvate transaminase: phnW (CLM71_09645).
* O-Phospho-L-serine <=> 3-Phosphonooxypyruvate. O-Phospho-L-serine + 2-Oxoglutarate <=> 3-Phosphonooxypyruvate + L-Glutamate (R04173, EC 2.6.1.52). Catalysed by phosphoserine aminotransferase: CLM71_07840.
* 2,3,4,5-Tetrahydrodipicolinate <=> (2S,4S)-4-Hydroxy-2,3,4,5-tetrahydrodipicolinate. 2,3,4,5-Tetrahydrodipicolinate + NAD+ + H2O <=> (2S,4S)-4-Hydroxy-2,3,4,5-tetrahydrodipicolinate + NADH + H+ (R04198, EC 1.17.1.8). Catalysed by 4-hydroxy-tetrahydrodipicolinate reductase: CLM71_03190.
* 2,3,4,5-Tetrahydrodipicolinate <=> (2S,4S)-4-Hydroxy-2,3,4,5-tetrahydrodipicolinate. 2,3,4,5-Tetrahydrodipicolinate + NADP+ + H2O <=> (2S,4S)-4-Hydroxy-2,3,4,5-tetrahydrodipicolinate + NADPH + H+ (R04199, EC 1.17.1.8). Catalysed by 4-hydroxy-tetrahydrodipicolinate reductase: CLM71_03190.
* 3-Chloro-cis,cis-muconate <=> Protoanemonin. 3-Chloro-cis,cis-muconate <=> Protoanemonin + Hydrochloric acid + CO2 (R05390, EC 5.5.1.1). Catalysed by muconate cycloisomerase: CLM71_14565.
* Protoanemonin <=> cis-Acetylacrylate. Protoanemonin + H2O <=> cis-Acetylacrylate (R05510, EC 3.1.1.45). Catalysed by carboxymethylenebutenolidase: CLM71_01175.
* 2,3,4,5-Tetrahydrodipicolinate <=> N-Succinyl-2-L-amino-6-oxoheptanedioate. Succinyl-CoA + 2,3,4,5-Tetrahydrodipicolinate + H2O <=> CoA + N-Succinyl-2-L-amino-6-oxoheptanedioate (R04365, EC 2.3.1.117). Catalysed by 2,3,4,5-tetrahydropyridine-2,6-dicarboxylate N-succinyltransferase: dapD (CLM71_18545).
* N-Succinyl-LL-2,6-diaminoheptanedioate <=> N-Succinyl-2-L-amino-6-oxoheptanedioate. N-Succinyl-LL-2,6-diaminoheptanedioate + 2-Oxoglutarate <=> N-Succinyl-2-L-amino-6-oxoheptanedioate + L-Glutamate (R04475, EC 2.6.1.17). Catalysed by acetylornithine/N-succinyldiaminopimelate aminotransferase: CLM71_22135.
* (1E,3E)-4-Hydroxybuta-1,3-diene-1,2,4-tricarboxylate <=> (1E)-4-Oxobut-1-ene-1,2,4-tricarboxylate. (1E)-4-Oxobut-1-ene-1,2,4-tricarboxylate <=> (1E,3E)-4-Hydroxybuta-1,3-diene-1,2,4-tricarboxylate (R07839, EC 5.3.2.8). Catalysed by 4-oxalomesaconate tautomerase: CLM71_09505.
* cis-4-Carboxymethylenebut-2-en-4-olide <=> 2-Maleylacetate. cis-4-Carboxymethylenebut-2-en-4-olide + H2O <=> 2-Maleylacetate (R03893, EC 3.1.1.45). Catalysed by carboxymethylenebutenolidase: CLM71_01175.
* 4-Methylmuconolactone <=> 3-Methyl-cis,cis-hexadienedioate (R05300, EC 5.5.1.1). Catalysed by muconate cycloisomerase: CLM71_14565.
* trans-3-Chloro-2-propene-1-ol <=> trans-3-Chloroallyl aldehyde. trans-3-Chloro-2-propene-1-ol + NAD+ <=> trans-3-Chloroallyl aldehyde + NADH + H+ (R05233, EC 1.1.1.1). Catalysed by S-(hydroxymethyl)glutathione dehydrogenase / alcohol dehydrogenase: CLM71_07140; acetaldehyde dehydrogenase / alcohol dehydrogenase: CLM71_12740; alcohol dehydrogenase, propanol-preferring: CLM71_21635; alcohol dehydrogenase: CLM71_17955.
* cis-3-Chloro-2-propene-1-ol <=> cis-3-Chloroallyl aldehyde. cis-3-Chloro-2-propene-1-ol + NAD+ <=> cis-3-Chloroallyl aldehyde + NADH + H+ (R05234, EC 1.1.1.1). Catalysed by S-(hydroxymethyl)glutathione dehydrogenase / alcohol dehydrogenase: CLM71_07140; acetaldehyde dehydrogenase / alcohol dehydrogenase: CLM71_12740; alcohol dehydrogenase, propanol-preferring: CLM71_21635; alcohol dehydrogenase: CLM71_17955.
* Phenylacetaldehyde <=> Phenylacetic acid. Phenylacetaldehyde + NAD+ + H2O <=> Phenylacetic acid + NADH + H+ (R02536, EC 1.2.1.39). Catalysed by phenylacetaldehyde dehydrogenase: CLM71_04555.
* Benzoylacetyl-CoA <=> Benzoyl-CoA. Benzoylacetyl-CoA + CoA <=> Benzoyl-CoA + Acetyl-CoA (R05506, EC 2.3.1.16). Catalysed by acetyl-CoA acyltransferase: CLM71_01260, fadI.
* Phenylpropanoate <=> cis-3-(Carboxy-ethyl)-3,5-cyclo-hexadiene-1,2-diol. Phenylpropanoate + Oxygen + NADH + H+ <=> cis-3-(Carboxy-ethyl)-3,5-cyclo-hexadiene-1,2-diol + NAD+ (R06782, EC 1.14.12.19). Catalysed by 3-phenylpropionate/trans-cinnamate dioxygenase ferredoxin reductase component: CLM71_19235.
* 4-Chlorocatechol <=> 3-Chloro-cis,cis-muconate. 4-Chlorocatechol + Oxygen <=> 3-Chloro-cis,cis-muconate (R04258, EC 1.13.11.1). Catalysed by catechol 1,2-dioxygenase: catA.
* cis-2-Chloro-4-carboxymethylenebut-2-en-1,4-olide <=> 2-Chloromaleylacetate. cis-2-Chloro-4-carboxymethylenebut-2-en-1,4-olide + H2O <=> 2-Chloromaleylacetate (R05511, EC 3.1.1.45). Catalysed by carboxymethylenebutenolidase: CLM71_01175.
* trans-4-Carboxymethylenebut-2-en-4-olide <=> 2-Maleylacetate. trans-4-Carboxymethylenebut-2-en-4-olide + H2O <=> 2-Maleylacetate (R06838, EC 3.1.1.45). Catalysed by carboxymethylenebutenolidase: CLM71_01175.
* Urea-1-carboxylate <=> CO2. Urea-1-carboxylate + H2O <=> 2 CO2 + 2 Ammonia (R00005, EC 3.5.1.54). Catalysed by allophanate hydrolase: atzF (CLM71_06500).
* D-Mannonate <=> 2-Dehydro-3-deoxy-D-gluconate. D-Mannonate <=> 2-Dehydro-3-deoxy-D-gluconate + H2O (R05606, EC 4.2.1.8). Catalysed by mannonate dehydratase: uxuA (CLM71_15910); mannonate dehydratase: CLM71_17495.
* (4S,7R)-4-Isopropenyl-7-methyl-2-oxo-oxepanone <=> (3S)-6-Hydroxy-3-isopropenyl-heptanoate. (4S,7R)-4-Isopropenyl-7-methyl-2-oxo-oxepanone + H2O <=> (3S)-6-Hydroxy-3-isopropenyl-heptanoate (R06392, EC 3.1.1.83). Catalysed by epsilon-lactone hydrolase: CLM71_10275.
* 2,5-Dichloro-carboxymethylenebut-2-en-4-olide <=> 2,5-Dichloro-4-oxohex-2-enedioate. 2,5-Dichloro-carboxymethylenebut-2-en-4-olide + H2O <=> 2,5-Dichloro-4-oxohex-2-enedioate (R06835, EC 3.1.1.45). Catalysed by carboxymethylenebutenolidase: CLM71_01175.
* 1-Hydroxymethylnaphthalene <=> 1-Naphthaldehyde. 1-Hydroxymethylnaphthalene + NAD+ <=> 1-Naphthaldehyde + NADH + H+ (R06917, EC 1.1.1.1). Catalysed by S-(hydroxymethyl)glutathione dehydrogenase / alcohol dehydrogenase: CLM71_07140; acetaldehyde dehydrogenase / alcohol dehydrogenase: CLM71_12740; alcohol dehydrogenase, propanol-preferring: CLM71_21635; alcohol dehydrogenase: CLM71_17955.
* (2-Naphthyl)methanol <=> 2-Naphthaldehyde. (2-Naphthyl)methanol + NAD+ <=> 2-Naphthaldehyde + NADH + H+ (R06927, EC 1.1.1.1). Catalysed by S-(hydroxymethyl)glutathione dehydrogenase / alcohol dehydrogenase: CLM71_07140; acetaldehyde dehydrogenase / alcohol dehydrogenase: CLM71_12740; alcohol dehydrogenase, propanol-preferring: CLM71_21635; alcohol dehydrogenase: CLM71_17955.
* Trinitrotoluene <=> 4-Hydroxylamino-2,6-dinitrotoluene. Trinitrotoluene + 2 NADPH + 2 H+ <=> 4-Hydroxylamino-2,6-dinitrotoluene + 2 NADP+ + H2O (R08014, EC 1.-.-.-). Catalysed by N-ethylmaleimide reductase: CLM71_10740.
* Trinitrotoluene <=> 4-Hydroxylamino-2,6-dinitrotoluene. Trinitrotoluene + 2 NADH + 2 H+ <=> 4-Hydroxylamino-2,6-dinitrotoluene + 2 NAD+ + H2O (R08017, EC 1.-.-.-). Catalysed by N-ethylmaleimide reductase: CLM71_10740.
* Trinitrotoluene <=> 2-Hydroxylamino-4,6-dinitrotoluene. Trinitrotoluene + 2 NADH + 2 H+ <=> 2-Hydroxylamino-4,6-dinitrotoluene + 2 NAD+ + H2O (R08042, EC 1.-.-.-). Catalysed by N-ethylmaleimide reductase: CLM71_10740.
* 2-Fluorobenzoate <=> 2-Fluorocyclohexadiene-cis,cis-1,2-diol-1-carboxylate. 2-Fluorobenzoate + NADH + H+ + Oxygen <=> 2-Fluorocyclohexadiene-cis,cis-1,2-diol-1-carboxylate + NAD+ (R08100, EC 1.14.12.10). Catalysed by benzoate/toluate 1,2-dioxygenase subunit alpha: CLM71_14580; benzoate/toluate 1,2-dioxygenase subunit beta: benB; benzoate/toluate 1,2-dioxygenase reductase component: CLM71_14590.
* 2-Fluorobenzoate <=> 6-Fluorocyclohexadiene-cis,cis-1,2-diol-1-carboxylate. 2-Fluorobenzoate + NADH + H+ + Oxygen <=> 6-Fluorocyclohexadiene-cis,cis-1,2-diol-1-carboxylate + NAD+ (R08101, EC 1.14.12.10). Catalysed by benzoate/toluate 1,2-dioxygenase subunit alpha: CLM71_14580; benzoate/toluate 1,2-dioxygenase subunit beta: benB; benzoate/toluate 1,2-dioxygenase reductase component: CLM71_14590.
* 3-Fluorocatechol <=> 2-Fluoro-cis,cis-muconate. 3-Fluorocatechol + Oxygen <=> 2-Fluoro-cis,cis-muconate (R08114, EC 1.13.11.1). Catalysed by catechol 1,2-dioxygenase: catA.
* 5-Fluoromuconolactone <=> 2-Maleylacetate. 5-Fluoromuconolactone + H2O <=> 2-Maleylacetate + Hydrofluoric acid (R08120, EC 3.1.1.45). Catalysed by carboxymethylenebutenolidase: CLM71_01175.
* 4-Fluorocatechol <=> 3-Fluoro-cis,cis-muconate. 4-Fluorocatechol + Oxygen <=> 3-Fluoro-cis,cis-muconate (R08115, EC 1.13.11.1). Catalysed by catechol 1,2-dioxygenase: catA.
* 3-Fluoro-cis,cis-muconate <=> 4-Fluoromuconolactone (R08116, EC 5.5.1.1). Catalysed by muconate cycloisomerase: CLM71_14565.
* 4-Fluoromuconolactone <=> 2-Maleylacetate. 4-Fluoromuconolactone + H2O <=> 2-Maleylacetate + Hydrofluoric acid (R08121, EC 3.1.1.45). Catalysed by carboxymethylenebutenolidase: CLM71_01175.
* 3-Fluorobenzoate <=> 3-Fluorocyclohexadiene-cis,cis-1,2-diol-1-carboxylate. 3-Fluorobenzoate + NADH + Oxygen + H+ <=> 3-Fluorocyclohexadiene-cis,cis-1,2-diol-1-carboxylate + NAD+ (R08108, EC 1.14.12.10). Catalysed by benzoate/toluate 1,2-dioxygenase subunit alpha: CLM71_14580; benzoate/toluate 1,2-dioxygenase subunit beta: benB; benzoate/toluate 1,2-dioxygenase reductase component: CLM71_14590.
* 3-Fluorocyclohexadiene-cis,cis-1,2-diol-1-carboxylate <=> 3-Fluorocatechol. 3-Fluorocyclohexadiene-cis,cis-1,2-diol-1-carboxylate + NAD+ <=> 3-Fluorocatechol + NADH + CO2 + H+ (R08111, EC 1.3.1.25). Catalysed by dihydroxycyclohexadiene carboxylate dehydrogenase: benD.
* 3-Fluorobenzoate <=> 5-Fluorocyclohexadiene-cis,cis-1,2-diol-1-carboxylate. 3-Fluorobenzoate + NADH + H+ + Oxygen <=> 5-Fluorocyclohexadiene-cis,cis-1,2-diol-1-carboxylate + NAD+ (R08109, EC 1.14.12.10). Catalysed by benzoate/toluate 1,2-dioxygenase subunit alpha: CLM71_14580; benzoate/toluate 1,2-dioxygenase subunit beta: benB; benzoate/toluate 1,2-dioxygenase reductase component: CLM71_14590.
* 5-Fluorocyclohexadiene-cis,cis-1,2-diol-1-carboxylate <=> 4-Fluorocatechol. 5-Fluorocyclohexadiene-cis,cis-1,2-diol-1-carboxylate + NAD+ <=> 4-Fluorocatechol + NADH + CO2 + H+ (R08112, EC 1.3.1.25). Catalysed by dihydroxycyclohexadiene carboxylate dehydrogenase: benD.
* 4-Fluorobenzoate <=> 4-Fluorocyclohexadiene-cis,cis-1,2-diol-1-carboxylate. 4-Fluorobenzoate + NADH + H+ + Oxygen <=> 4-Fluorocyclohexadiene-cis,cis-1,2-diol-1-carboxylate + NAD+ (R08110, EC 1.14.12.10). Catalysed by benzoate/toluate 1,2-dioxygenase subunit alpha: CLM71_14580; benzoate/toluate 1,2-dioxygenase subunit beta: benB; benzoate/toluate 1,2-dioxygenase reductase component: CLM71_14590.
* 4-Fluorocyclohexadiene-cis,cis-1,2-diol-1-carboxylate <=> 4-Fluorocatechol. 4-Fluorocyclohexadiene-cis,cis-1,2-diol-1-carboxylate + NAD+ <=> 4-Fluorocatechol + NADH + CO2 + H+ (R08113, EC 1.3.1.25). Catalysed by dihydroxycyclohexadiene carboxylate dehydrogenase: benD.
* L-Fucono-1,5-lactone <=> L-Fuconate. L-Fucono-1,5-lactone + H2O <=> L-Fuconate (R10689, EC 3.1.1.120). Catalysed by L-fucono-1,5-lactonase: CLM71_02845.
* L-Fuconate <=> 2-Dehydro-3-deoxy-L-fuconate. L-Fuconate <=> 2-Dehydro-3-deoxy-L-fuconate + H2O (R03688, EC 4.2.1.68). Catalysed by L-fuconate dehydratase: CLM71_02840.
* 2-Dehydro-3-deoxy-L-fuconate <=> 2,4-Diketo-3-deoxy-L-fuconate. 2-Dehydro-3-deoxy-L-fuconate + NAD+ <=> 2,4-Diketo-3-deoxy-L-fuconate + NADH + H+ (R10690, EC 1.1.1.434). Catalysed by 2-dehydro-3-deoxy-L-fuconate 4-dehydrogenase: CLM71_02830.
* Tetrachlorocatechol <=> Tetrachloro-cis,cis-muconate. Tetrachlorocatechol + Oxygen <=> Tetrachloro-cis,cis-muconate (R09134, EC 1.13.11.1). Catalysed by catechol 1,2-dioxygenase: catA.
* 2,3,5-Trichlorodienelactone <=> 2,3,5-Trichloromaleylacetate. 2,3,5-Trichlorodienelactone + H2O <=> 2,3,5-Trichloromaleylacetate (R09136, EC 3.1.1.45). Catalysed by carboxymethylenebutenolidase: CLM71_01175.
* 3-Chloro-2-methyldienelactone <=> 3-Chloro-2-methylmaleylacetate. 3-Chloro-2-methyldienelactone + H2O <=> 3-Chloro-2-methylmaleylacetate (R09220, EC 3.1.1.45). Catalysed by carboxymethylenebutenolidase: CLM71_01175.
* 2-Chloro-5-methyl-cis-dienelactone <=> 2-Chloro-5-methylmaleylacetate. 2-Chloro-5-methyl-cis-dienelactone + H2O <=> 2-Chloro-5-methylmaleylacetate (R09222, EC 3.1.1.45). Catalysed by carboxymethylenebutenolidase: CLM71_01175.
* Gallate <=> 1,2,3-Trihydroxybenzene. Gallate <=> 1,2,3-Trihydroxybenzene + CO2 (R03247, EC 4.1.1.59). Catalysed by gallate decarboxylase subunit C: CLM71_16825.
* Gallate <=> (1E)-4-Oxobut-1-ene-1,2,4-tricarboxylate. Gallate + Oxygen <=> (1E)-4-Oxobut-1-ene-1,2,4-tricarboxylate (R09565, EC 1.13.11.57). Catalysed by gallate dioxygenase: CLM71_09535.
* Ethanol <=> Acetaldehyde. Ethanol + Ubiquinone <=> Acetaldehyde + Ubiquinol (R09479, EC 1.1.5.5). Catalysed by alcohol dehydrogenase (quinone), cytochrome c subunit: CLM71_09740, CLM71_13325.
* 1D-chiro-Inositol <=> 1-Keto-D-chiro-inositol. 1D-chiro-Inositol + NAD+ <=> 1-Keto-D-chiro-inositol + NADH + H+ (R09951, EC 1.1.1.369). Catalysed by myo-inositol 2-dehydrogenase / D-chiro-inositol 1-dehydrogenase: CLM71_12070, CLM71_22485.
* 1-Keto-D-chiro-inositol <=> 2,4,6/3,5-Pentahydroxycyclohexanone (R09952, EC 5.3.99.11). Catalysed by 2-keto-myo-inositol isomerase: CLM71_22520.
* Methanesulfonic acid <=> Sulfite. Methanesulfonic acid + Reduced FMN + Oxygen <=> FMN + Sulfite + H2O + Formaldehyde (R10206, EC 1.14.14.34, 1.14.14.5). Catalysed by FMN reductase: CLM71_08000; alkanesulfonate monooxygenase: ssuD (CLM71_07990), CLM71_15125.
* 2,4-Dimethylphenol <=> 4-Hydroxy-3-methylbenzaldehyde. 2,4-Dimethylphenol + 4 Oxidized azurin + H2O <=> 4-Hydroxy-3-methylbenzaldehyde + 4 Reduced azurin + 4 H+ (R11194, EC 1.17.9.1). Catalysed by 4-cresol dehydrogenase (hydroxylating) flavoprotein subunit: CLM71_00285.
* Oxamate <=> Ammonia + Oxalate. Oxamate + H2O <=> Oxalate + Ammonia (R11617, EC 3.5.1.126). Catalysed by oxamate amidohydrolase: CLM71_08290.
* beta-L-Fucopyranose <=> L-Fucono-1,5-lactone. beta-L-Fucopyranose + NADP+ <=> L-Fucono-1,5-lactone + NADPH + H+ (R13105, EC 1.1.1.435). Catalysed by L-fucose dehydrogenase: CLM71_02850.
* 3,24-Dioxocholest-4-en-26-oyl-CoA <=> 3-Oxochol-4-en-24-oyl-CoA. 3,24-Dioxocholest-4-en-26-oyl-CoA + CoA <=> 3-Oxochol-4-en-24-oyl-CoA + Propanoyl-CoA (R13467, EC 2.3.1.16). Catalysed by acetyl-CoA acyltransferase: CLM71_01260, fadI.
* 3,22-Dioxochol-4-en-24-oyl-CoA <=> 3-Oxopregnene-20-carboxyl-CoA. 3,22-Dioxochol-4-en-24-oyl-CoA + CoA <=> 3-Oxopregnene-20-carboxyl-CoA + Acetyl-CoA (R13471, EC 2.3.1.16). Catalysed by acetyl-CoA acyltransferase: CLM71_01260, fadI.
* 3-[(3aS,4S,5R,7aS)-5-Hydroxy-7a-methyl-1-oxooctahydro-1H-inden-4-yl]-3-oxopropanoyl-CoA <=> (3aS,4S,5R,7aS)-5-Hydroxy-7a-methyl-1-oxooctahydro-1H-indene-4-carboxyl-CoA + Acetyl-CoA. 3-[(3aS,4S,5R,7aS)-5-Hydroxy-7a-methyl-1-oxooctahydro-1H-inden-4-yl]-3-oxopropanoyl-CoA + CoA <=> (3aS,4S,5R,7aS)-5-Hydroxy-7a-methyl-1-oxooctahydro-1H-indene-4-carboxyl-CoA + Acetyl-CoA (R13479, EC 2.3.1.16). Catalysed by acetyl-CoA acyltransferase: CLM71_01260, fadI.
* 9-Carboxy-6-methyl-3,7-dioxononanoyl-CoA <=> 7-Carboxy-4-methyl-5-oxoheptanoyl-CoA. 9-Carboxy-6-methyl-3,7-dioxononanoyl-CoA + CoA <=> 7-Carboxy-4-methyl-5-oxoheptanoyl-CoA + Acetyl-CoA (R13483, EC 2.3.1.16). Catalysed by acetyl-CoA acyltransferase: CLM71_01260, fadI.
* Guanidine <=> Carboxyguanidine. ATP + Guanidine + HCO3- <=> ADP + Orthophosphate + Carboxyguanidine (R13626, EC 6.3.4.26). Catalysed by urea/guanidine carboxylase: uca (CLM71_06505).

## Other genes on the map
* CLM71_09670: 5-dehydro-4-deoxy-D-glucuronate isomerase [K01815; EC 5.3.1.17]
* CLM71_11195: RbsD/FucU transporter [K02431; EC 5.1.3.29]
* CLM71_15885: cytochrome C [K03532]
* fdx (CLM71_17840): ISC system 2Fe-2S type ferredoxin [K04755]
* CLM71_13400: cupin [K26933; EC 4.2.99.25]

## Modules complete in this genome
* Pentose phosphate pathway (Pentose phosphate cycle) (M00004)
* Pentose phosphate pathway, oxidative phase, glucose-6P => ribulose-5P (M00006)
* Pentose phosphate pathway, non-oxidative phase, fructose-6P => ribose-5P (M00007)
* Entner-Doudoroff pathway, glucose-6P => glyceraldehyde-3P + pyruvate (M00008)
* Assimilatory sulfate reduction, sulfate => H2S (M00176)
* Homoprotocatechuate degradation, homoprotocatechuate => 2-oxohept-3-enedioate (M00533)
* Assimilatory nitrate reduction, nitrate => ammonia (M00531)
* Dissimilatory nitrate reduction, nitrate => ammonia (M00530)
* Benzoate degradation, benzoate => catechol / methylbenzoate => methylcatechol (M00551)
* Catechol ortho-cleavage, catechol => 3-oxoadipate (M00568)
* Phosphate acetyltransferase-acetate kinase pathway, acetyl-CoA => acetate (M00579)
* CAM (Crassulacean acid metabolism), dark (M00168)
* Phenylacetate degradation, phenylaxetate => acetyl-CoA/succinyl-CoA (M00878)
* Ectoine degradation, ectoine => aspartate (M00919)

## Related pathways
* Glycolysis / Gluconeogenesis; Citrate cycle (TCA cycle); Pentose phosphate pathway; Fructose and mannose metabolism; Ascorbate and aldarate metabolism; Purine metabolism; Glycine, serine and threonine metabolism; Lysine biosynthesis; Lysine degradation; Tyrosine metabolism; Phenylalanine metabolism; Chlorocyclohexane and chlorobenzene degradation; Benzoate degradation; Fluorobenzoate degradation; Phosphonate and phosphinate metabolism; Inositol phosphate metabolism; Pyruvate metabolism; Xylene degradation; Toluene degradation; Chloroalkane and chloroalkene degradation; Naphthalene degradation; Aminobenzoate degradation; Glyoxylate and dicarboxylate metabolism; Nitrotoluene degradation; Methane metabolism; Carbon fixation by Calvin cycle; Other carbon fixation pathways; Vitamin B6 metabolism; Nicotinate and nicotinamide metabolism; Atrazine degradation; Limonene degradation; Pinene, camphor and geraniol degradation; Nitrogen metabolism; Sulfur metabolism; Caprolactam degradation
